S84_minglc_871_04-11-2021 (andreas-wagner-uzh/community-assembly-2022): Toluene degradation
Organism: an organism or community that the file does not name
3 reactions.
The model file names no subsystems; reactions are grouped by the subsystem or pathway that their identifiers have in BiGG, VMH, KEGG or MetaCyc, so a group may be only a fragment of its pathway.

- H2O + NAD + Benzaldehyde ⇌ NADH + H+ + Benzoate in the cytosol. Benzaldehyde:NAD+ oxidoreductase, no gene assigned.
- NADPH + O2 + H+ + m-Cresol → H2O + NADP + 3-Methylcatechol in the cytosol. 3-Cresol,NADPH:oxogen oxidoreductase (2-hydroxylating), no gene assigned.
- NADH + O2 + H+ + m-Cresol → H2O + NAD + 3-Hydroxybenzyl alcohol in the cytosol. rxn07480, no gene assigned.